Cardiolipin Biosynthesis CL(i-14:0/20:0/23:0/i-24:0) (SMP0246289, PW248049)

Organism: Homo sapiens
Category: Metabolite Pathway / Metabolic

Summary
Cardiolipin (CL) is an important component of the inner mitochondrial membrane where it constitutes about 20% of the total lipid composition. It is essential for the optimal function of numerous enzymes that are involved in mitochondrial energy metabolism (Wikipedia). Cardiolipin biosynthesis occurs mainly in the mitochondria, but there also exists an alternative synthesis route for CDP-diacylglycerol that takes place in the endoplasmic reticulum. This second route may supplement this pathway. All membrane-localized enzymes are coloured dark green in the image. First, dihydroxyacetone phosphate (or glycerone phosphate) from glycolysis is used by the cytosolic enzyme glycerol-3-phosphate dehydrogenase [NAD(+)] to synthesize sn-glycerol 3-phosphate. Second, the mitochondrial outer membrane enzyme glycerol-3-phosphate acyltransferase esterifies an acyl-group to the sn-1 position of sn-glycerol 3-phosphate to form 1-acyl-sn-glycerol 3-phosphate (lysophosphatidic acid or LPA). Third, the enzyme 1-acyl-sn-glycerol-3-phosphate acyltransferase converts LPA into phosphatidic acid (PA or 1,2-diacyl-sn-glycerol 3-phosphate) by esterifying an acyl-group to the sn-2 position of the glycerol backbone. PA is then transferred to the inner mitochondrial membrane to continue cardiolipin synthesis. Fourth, magnesium-dependent phosphatidate cytidylyltransferase catalyzes the conversion of PA into CDP-diacylglycerol. Fifth, CDP-diacylglycerol--glycerol-3-phosphate 3-phosphatidyltransferase synthesizes phosphatidylglycerophosphate (PGP). Sixth, phosphatidylglycerophosphatase and protein-tyrosine phosphatase dephosphorylates PGP to form phosphatidylglycerol (PG). Last, cardiolipin synthase catalyzes the synthesis of cardiolipin by transferring a phosphatidyl group from a second CDP-diacylglycerol to PG. It requires a divalent metal cation cofactor.

Reactions among these elements
1. Dihydroxyacetone phosphate + NADH => Glycerol 3-phosphate + NAD; catalysed by Glycerol-3-phosphate dehydrogenase [NAD(+)], cytoplasmic (GPD1)
2. Isotetradecanoyl-CoA + Glycerol 3-phosphate => Coenzyme A + LysoPA(i-14:0/0:0); catalysed by Glycerol-3-phosphate acyltransferase (GPAM)

Proteins
Glycerol-3-phosphate dehydrogenase [NAD(+)], cytoplasmic (GPD1, P21695); 1-Acyl-sn-glycerol-3-phosphate acyltransferase epsilon (AGPAT5, Q9NUQ2); Phosphatidate cytidylyltransferase 2 (CDS2, O95674); CDP-diacylglycerol--glycerol-3-phosphate 3-phosphatidyltransferase, mitochondrial (PGS1, Q32NB8); Phosphatidylglycerophosphatase and protein-tyrosine phosphatase 1 (PTPMT1, Q8WUK0); Cardiolipin synthase (CRLS1, Q9UJA2); Glycerol-3-phosphate acyltransferase

Genes in the diagram
GPAM

Metabolites
Coenzyme A; Cytidine monophosphate; Cytidine triphosphate; Dihydroxyacetone phosphate; Eicosanoyl-CoA; Glycerol 3-phosphate; Hydrogen Ion; Isotetradecanoyl-CoA; LysoPA(i-14:0/0:0); NAD; NADH; PG(16:0/16:0); Phosphate; Pyrophosphate; Water

References
PMID 16678169, PMID 21173190, PMID 22409430, PMID 18238778, PMID 16460752, PMID 24549054, PMID 7772607, PMID 14702039, PMID 17974005